One subsystem of Lactobacillus casei strain LC5 (Tjmoutinho/Lactobacillus), a genome-scale metabolic model of Lacticaseibacillus casei: 8 reactions and 13 genes.
The model file names no subsystems; reactions are grouped by the subsystem or pathway that their identifiers have in BiGG, VMH, KEGG or MetaCyc, so a group may be only a fragment of its pathway.

- Pyruvate + D-methylmalonyl-CoA <=> Oxaloacetate + Propionyl-CoA in the cytosol. (S)-2-Methyl-3-oxopropanoyl-CoA:pyruvate carboxyltransferase (EC 2.1.3.1), encoded by 1582__SBML_DOTcSBML_DOT__peg_._1474.
- Pyruvate + Malonyl-CoA <=> Acetyl-CoA + Oxaloacetate in the cytosol. Malonyl-CoA:pyruvate carboxytransferase (EC 2.1.3.1), encoded by 1582__SBML_DOTcSBML_DOT__peg_._1474.
- CoA + 2-Oxobutyrate <=> Formate + Propionyl-CoA in the cytosol. propanoyl-CoA:formate C-propanoyltransferase (EC 2.3.1.-, 2.3.1.54), encoded by 1582__SBML_DOTcSBML_DOT__peg_._1437 or 1582__SBML_DOTcSBML_DOT__peg_._1709.
- Phosphate + Propionyl-CoA <=> CoA + Propionyl phosphate in the cytosol. propanoyl-CoA:phosphate propanoyltransferase (EC 2.3.1.-, 2.3.1.222, 2.3.1.8), encoded by 1582__SBML_DOTcSBML_DOT__peg_._964.
- ATP + Propionate <=> ADP + Propionyl phosphate in the cytosol. ATP:propanoate phosphotransferase (EC 2.7.2.1, 2.7.2.15), encoded by 1582__SBML_DOTcSBML_DOT__peg_._169 or 1582__SBML_DOTcSBML_DOT__peg_._2149.
- NADP + CoA + 3-Oxopropanoate <=> NADPH + H+ + Malonyl-CoA in the cytosol. 3-oxopropanoate:NADP+ oxidoreductase (CoA-malonylating) (EC 1.2.1.-, 1.2.1.18, 1.2.1.75), encoded by 1582__SBML_DOTcSBML_DOT__peg_._104.
- H2O + D-methylmalonyl-CoA <=> CoA + H+ + Methylmalonate in the cytosol. (S)-Methylmalonyl-CoA hydrolase (EC 3.1.2.17), encoded by 1582__SBML_DOTcSBML_DOT__peg_._1933 or 1582__SBML_DOTcSBML_DOT__peg_._2558.
- NAD + 2-Hydroxybutyrate <=> NADH + H+ + 2-Oxobutyrate in the cytosol. 2-Hydroxybutyrate:NAD+ oxidoreductase (EC 1.1.1.27), encoded by 1582__SBML_DOTcSBML_DOT__peg_._1336 or 1582__SBML_DOTcSBML_DOT__peg_._2574 or 1582__SBML_DOTcSBML_DOT__peg_._2635 or 1582__SBML_DOTcSBML_DOT__peg_._554.

Genes: 1582__SBML_DOTcSBML_DOT__peg_._1474, 1582__SBML_DOTcSBML_DOT__peg_._1437, 1582__SBML_DOTcSBML_DOT__peg_._1709, 1582__SBML_DOTcSBML_DOT__peg_._104, 1582__SBML_DOTcSBML_DOT__peg_._964, 1582__SBML_DOTcSBML_DOT__peg_._169, 1582__SBML_DOTcSBML_DOT__peg_._2149, 1582__SBML_DOTcSBML_DOT__peg_._1933, 1582__SBML_DOTcSBML_DOT__peg_._2558, 1582__SBML_DOTcSBML_DOT__peg_._1336, 1582__SBML_DOTcSBML_DOT__peg_._2574, 1582__SBML_DOTcSBML_DOT__peg_._2635, 1582__SBML_DOTcSBML_DOT__peg_._554

Subsystem: Propanoate metabolism